Pathway: 2-Oxocarboxylic acid metabolism - Exiguobacterium profundum
KEGG pathway epf01210
Organism: Exiguobacterium profundum (Prokaryotes > Bacteria > Bacilli > Exiguobacterium)
The steps and any description are KEGG's general ones. This genome's genes are matched to them by orthology.
Class: Pathway map

## Citrate cycle, first carbon oxidation, oxaloacetate => 2-oxoglutarate (module M00010, complete in this genome)
1. Oxaloacetate + Acetyl-CoA => Citrate. Citrate + CoA <=> Acetyl-CoA + H2O + Oxaloacetate (R00351, EC 2.3.3.5). Catalysed by 2-methylcitrate synthase: citZ (OE059_05530).
2. Citrate => Isocitrate. Citrate <=> cis-Aconitate + H2O (R01325, EC 4.2.1.3). Catalysed by aconitate hydratase A / 2-methylisocitrate dehydratase: acnA (OE059_06875). Then: Isocitrate <=> cis-Aconitate + H2O (R01900, EC 4.2.1.3). Catalysed by aconitate hydratase A / 2-methylisocitrate dehydratase: acnA. Alternatively: Citrate <=> Isocitrate (R01324, EC 4.2.1.3). Catalysed by aconitate hydratase A / 2-methylisocitrate dehydratase: acnA.
3. Isocitrate => 2-Oxoglutarate. Isocitrate + NADP+ <=> Oxalosuccinate + NADPH + H+ (R01899, EC 1.1.1.42). Catalysed by isocitrate dehydrogenase: icd (OE059_05535). Then: Oxalosuccinate <=> 2-Oxoglutarate + CO2 (R00268, EC 1.1.1.42). Catalysed by isocitrate dehydrogenase: icd. Alternatively: Isocitrate + NADP+ <=> 2-Oxoglutarate + CO2 + NADPH + H+ (R00267, EC 1.1.1.42). Catalysed by isocitrate dehydrogenase: icd.

## Further reactions
  3-Methyl-2-oxobutanoic acid <=> L-Valine. L-Valine + 2-Oxoglutarate <=> 3-Methyl-2-oxobutanoic acid + L-Glutamate (R01214, EC 2.6.1.42). Catalysed by branched-chain amino acid aminotransferase: OE059_12435.
  (S)-3-Methyl-2-oxopentanoic acid <=> L-Isoleucine. L-Isoleucine + 2-Oxoglutarate <=> (S)-3-Methyl-2-oxopentanoic acid + L-Glutamate (R02199, EC 2.6.1.42). Catalysed by branched-chain amino acid aminotransferase: OE059_12435.
  L-Aspartate => 4-Phospho-L-aspartate. ATP + L-Aspartate <=> ADP + 4-Phospho-L-aspartate (R00480, EC 2.7.2.4). Catalysed by aspartate kinase: OE059_12460.
  4-Phospho-L-aspartate => L-Aspartate 4-semialdehyde. L-Aspartate 4-semialdehyde + Orthophosphate + NADP+ <=> 4-Phospho-L-aspartate + NADPH + H+ (R02291, EC 1.2.1.11). Catalysed by aspartate-semialdehyde dehydrogenase: OE059_12455.
  Links 2-Oxoglutarate + L-Phenylalanine and L-Glutamate + Phenylpyruvate. L-Phenylalanine + 2-Oxoglutarate <=> Phenylpyruvate + L-Glutamate (R00694, EC 2.6.1.1). Catalysed by aspartate aminotransferase: OE059_08525.
  Links 2-Oxoglutarate + L-Tyrosine and L-Glutamate + 3-(4-Hydroxyphenyl)pyruvate. L-Tyrosine + 2-Oxoglutarate <=> 3-(4-Hydroxyphenyl)pyruvate + L-Glutamate (R00734, EC 2.6.1.1). Catalysed by aspartate aminotransferase: OE059_08525.
  2-Oxoglutarate => Succinyl-CoA. 2-Oxoglutarate + CoA + NAD+ <=> Succinyl-CoA + CO2 + NADH + H+ (R08549, EC 1.2.1.105). Catalysed by 2-oxoglutarate dehydrogenase E1 component: OE059_10885; dihydrolipoyl dehydrogenase: lpdA (OE059_06330), lpdA (OE059_09695); 2-oxoglutarate dehydrogenase E2 component (dihydrolipoamide succinyltransferase): odhB (OE059_10880).
  2-Oxoadipate => Glutaryl-CoA. 2-Oxoadipate + CoA + NAD+ <=> Glutaryl-CoA + CO2 + NADH + H+ (R01933, EC 1.2.1.-). Catalysed by dihydrolipoyl dehydrogenase: lpdA; 2-oxoglutarate dehydrogenase E2 component (dihydrolipoamide succinyltransferase): odhB.
  Pyruvate => Acetyl-CoA. Pyruvate + CoA + NAD+ <=> Acetyl-CoA + CO2 + NADH + H+ (R00209, EC 1.2.1.104). Catalysed by pyruvate dehydrogenase E1 component subunit alpha: pdhA (OE059_09710); pyruvate dehydrogenase E1 component subunit beta: OE059_09705; dihydrolipoyl dehydrogenase: lpdA; pyruvate dehydrogenase E2 component (dihydrolipoyllysine-residue acetyltransferase): OE059_09700.
  3-Methyl-2-oxobutanoic acid => 2-Methylpropanoyl-CoA. 3-Methyl-2-oxobutanoic acid + CoA + NAD+ <=> 2-Methylpropanoyl-CoA + CO2 + NADH + H+ (R01210, EC 1.2.1.25). Catalysed by 2-oxoisovalerate dehydrogenase E1 component subunit alpha: OE059_06335; 2-oxoisovalerate dehydrogenase E1 component subunit beta: OE059_06340; dihydrolipoyl dehydrogenase: lpdA; 2-oxoisovalerate dehydrogenase E2 component (dihydrolipoyl transacylase): OE059_06345.
  2-Oxobutanoate <=> (S)-2-Aminobutanoate. (S)-2-Aminobutanoate + 2-Oxoglutarate <=> 2-Oxobutanoate + L-Glutamate (R10991, EC 2.6.1.42). Catalysed by branched-chain amino acid aminotransferase: OE059_12435.
  (S)-3-Methyl-2-oxopentanoic acid => (S)-2-Methylbutanoyl-CoA. (S)-3-Methyl-2-oxopentanoic acid + CoA + NAD+ <=> (S)-2-Methylbutanoyl-CoA + CO2 + NADH + H+ (R03171, EC 1.2.1.25). Catalysed by 2-oxoisovalerate dehydrogenase E1 component subunit alpha: OE059_06335; 2-oxoisovalerate dehydrogenase E1 component subunit beta: OE059_06340; dihydrolipoyl dehydrogenase: lpdA; 2-oxoisovalerate dehydrogenase E2 component (dihydrolipoyl transacylase): OE059_06345.
  Oxaloacetate <=> L-Aspartate. L-Aspartate + 2-Oxoglutarate <=> Oxaloacetate + L-Glutamate (R00355, EC 2.6.1.1). Catalysed by aspartate aminotransferase: OE059_08525.
  4-Methyl-2-oxopentanoate <=> L-Leucine. L-Leucine + 2-Oxoglutarate <=> 4-Methyl-2-oxopentanoate + L-Glutamate (R01090, EC 2.6.1.42). Catalysed by branched-chain amino acid aminotransferase: OE059_12435.
  4-Methyl-2-oxopentanoate => 3-Methylbutanoyl-CoA. 4-Methyl-2-oxopentanoate + CoA + NAD+ <=> 3-Methylbutanoyl-CoA + CO2 + NADH + H+ (R01651, EC 1.2.1.25). Catalysed by 2-oxoisovalerate dehydrogenase E1 component subunit alpha: OE059_06335; 2-oxoisovalerate dehydrogenase E1 component subunit beta: OE059_06340; dihydrolipoyl dehydrogenase: lpdA; 2-oxoisovalerate dehydrogenase E2 component (dihydrolipoyl transacylase): OE059_06345.
  Links 2-Oxo-5-methylthiopentanoic acid and Homomethionine. 2-Oxo-5-methylthiopentanoic acid + L-Amino acid <=> Homomethionine + 2-Oxo acid (R08622, EC 2.6.1.-). Catalysed by branched-chain amino acid aminotransferase: OE059_12435.
  Links 2-Oxo-6-methylthiohexanoic acid and Dihomomethionine. 2-Oxo-6-methylthiohexanoic acid + L-Amino acid <=> Dihomomethionine + 2-Oxo acid (R08626, EC 2.6.1.-). Catalysed by branched-chain amino acid aminotransferase: OE059_12435.

## Modules complete in this genome
  Citrate cycle, first carbon oxidation, oxaloacetate => 2-oxoglutarate (M00010)
  Citrate cycle, second carbon oxidation, 2-oxoglutarate => oxaloacetate (M00011)
  Pyruvate oxidation, pyruvate => acetyl-CoA (M00307)
